A KEGG organism pathway
Organism: Candidatus Hodgkinia cicadicola Dsem (Prokaryotes > Bacteria > Alphaproteobacteria > Hodgkinia)
Genes are placed on KEGG's reference pathway by orthology. The organism may not use every step.
Only part of this genome's gene assignments is listed here.

[Reaction sequence 1 (genes listed for only part of it)]
(1) Cob(II)yrinate a,c diamide => Adenosyl cobyrinate a,c diamide. 2 ATP + 2 Cob(II)yrinate a,c diamide + [Reduced NADPH---hemoprotein reductase] <=> 2 Triphosphate + 2 Adenosyl cobyrinate a,c diamide + [Oxidized NADPH---hemoprotein reductase] (R12184, EC 2.5.1.17). Catalysed by cob(I)alamin adenosyltransferase: cobO (HCDSEM_004).
(2) Adenosyl cobyrinate a,c diamide => Adenosyl cobyrinate hexaamide. Adenosyl cobyrinate a,c diamide + 4 L-Glutamine + 4 ATP + 4 H2O <=> Adenosyl cobyrinate hexaamide + 4 L-Glutamate + 4 Orthophosphate + 4 ADP (R05225, EC 6.3.5.10). Catalysed by adenosylcobyric acid synthase: cobQ (HCDSEM_001).
(3) Adenosyl cobyrinate hexaamide => Adenosyl cobinamide. ATP + Adenosyl cobyrinate hexaamide + (R)-1-Aminopropan-2-ol <=> ADP + Orthophosphate + Adenosyl cobinamide (R07302, EC 6.3.1.10). Catalysed by adenosylcobinamide-phosphate synthase: cobD (HCDSEM_015).
(4) Adenosyl cobinamide => Adenosyl cobinamide phosphate. Adenosyl cobinamide + ATP <=> Adenosyl cobinamide phosphate + ADP (R05221, EC 2.7.1.156). Catalysed by adenosylcobinamide kinase / adenosylcobinamide-phosphate guanylyltransferase: cobP (HCDSEM_002). Alternatively: Adenosyl cobinamide + GTP <=> Adenosyl cobinamide phosphate + GDP (R06558, EC 2.7.1.156). Catalysed by adenosylcobinamide kinase / adenosylcobinamide-phosphate guanylyltransferase: cobP.
  Alternative to steps 3-4: Adenosyl cobyrinate hexaamide => Adenosyl cobinamide phosphate. Adenosyl cobyrinate hexaamide + D-1-Aminopropan-2-ol O-phosphate + ATP <=> Adenosyl cobinamide phosphate + ADP + Orthophosphate (R06529, EC 6.3.1.10). Catalysed by adenosylcobinamide-phosphate synthase: cobD.
(5) Adenosyl cobinamide phosphate => Adenosine-GDP-cobinamide. Adenosyl cobinamide phosphate + GTP <=> Adenosine-GDP-cobinamide + Diphosphate (R05222, EC 2.7.7.62). Catalysed by adenosylcobinamide kinase / adenosylcobinamide-phosphate guanylyltransferase: cobP.
(6) New starting compound: Dimethylbenzimidazole => N1-(5-Phospho-alpha-D-ribosyl)-5,6-dimethylbenzimidazole. Reaction R04148.
(7) N1-(5-Phospho-alpha-D-ribosyl)-5,6-dimethylbenzimidazole => alpha-Ribazole. Reaction R04594.
(8) Adenosine-GDP-cobinamide + alpha-Ribazole => Cobamide coenzyme. Cobamide coenzyme + GMP <=> Adenosine-GDP-cobinamide + alpha-Ribazole (R05223, EC 2.7.8.26). Catalysed by adenosylcobinamide-GDP ribazoletransferase: cobS (HCDSEM_176).

[Further reactions]
  Uroporphyrinogen III => Precorrin 2. 2 S-Adenosyl-L-methionine + Uroporphyrinogen III <=> 2 S-Adenosyl-L-homocysteine + Precorrin 2 (R03194, EC 2.1.1.107). Catalysed by uroporphyrin-III C-methyltransferase: cobA (HCDSEM_013).
  Sirohydrochlorin => Cobalt-sirohydrochlorin. Sirohydrochlorin + Cobalt ion <=> Cobalt-sirohydrochlorin + 2 H+ (R05807, EC 4.99.1.3). Catalysed by sirohydrochlorin cobaltochelatase: cbiX (HCDSEM_005).
  Cobalt-factor III => Cobalt-precorrin 4. S-Adenosyl-L-methionine + Cobalt-factor III + Reduced acceptor <=> S-Adenosyl-L-homocysteine + Cobalt-precorrin 4 + Acceptor (R11580, EC 2.1.1.272). Catalysed by precorrin-3B C17-methyltransferase / cobalt-factor III methyltransferase: cobJ (HCDSEM_009).
  Cobalt-precorrin 4 => Cobalt-precorrin 5A. Cobalt-precorrin 4 + S-Adenosyl-L-methionine <=> Cobalt-precorrin 5A + S-Adenosyl-L-homocysteine (R05810, EC 2.1.1.271). Catalysed by precorrin-4/cobalt-precorrin-4 C11-methyltransferase: cobM (HCDSEM_010).
  Cobalt-precorrin 8 <=> Cobyrinate (R05814, EC 5.4.99.60). Catalysed by precorrin-8X/cobalt-precorrin-8 methylmutase: cobH (HCDSEM_006).
  Precorrin 3B => Precorrin 4. S-Adenosyl-L-methionine + Precorrin 3B <=> S-Adenosyl-L-homocysteine + Precorrin 4 (R05180, EC 2.1.1.131). Catalysed by precorrin-3B C17-methyltransferase / cobalt-factor III methyltransferase: cobJ.
  Precorrin 4 => Precorrin 5. S-Adenosyl-L-methionine + Precorrin 4 <=> S-Adenosyl-L-homocysteine + Precorrin 5 (R05181, EC 2.1.1.133). Catalysed by precorrin-4/cobalt-precorrin-4 C11-methyltransferase: cobM.
  Precorrin 8X <=> Hydrogenobyrinate (R05177, EC 5.4.99.61). Catalysed by precorrin-8X/cobalt-precorrin-8 methylmutase: cobH.
  Hydrogenobyrinate a,c diamide => Cob(II)yrinate a,c diamide. Hydrogenobyrinate a,c diamide + Cobalt ion + ATP + H2O <=> Cob(II)yrinate a,c diamide + Orthophosphate + ADP + H+ (R05227, EC 6.6.1.2). Catalysed by cobaltochelatase CobN: cobN (HCDSEM_003).
  L-Glutamate => L-Glutamyl-tRNA(Glu). tRNA(Glu) + L-Glutamate + ATP <=> L-Glutamyl-tRNA(Glu) + Diphosphate + AMP (R05578, EC 6.1.1.17). Catalysed by glutamyl-tRNA synthetase: gltX (HCDSEM_050).
  2,5-Diamino-6-(5-phospho-D-ribosylamino)pyrimidin-4(3H)-one => 5-Amino-6-(5'-phosphoribosylamino)uracil. 2,5-Diamino-6-(5-phospho-D-ribosylamino)pyrimidin-4(3H)-one + H2O <=> 5-Amino-6-(5'-phosphoribosylamino)uracil + Ammonia (R03459, EC 3.5.4.26). Catalysed by diaminohydroxyphosphoribosylaminopyrimidine deaminase / 5-amino-6-(5-phosphoribosylamino)uracil reductase: ribD (HCDSEM_136).
  5-Amino-6-(5'-phosphoribosylamino)uracil => 5-Amino-6-(5'-phospho-D-ribitylamino)uracil. 5-Amino-6-(5'-phospho-D-ribitylamino)uracil + NADP+ <=> 5-Amino-6-(5'-phosphoribosylamino)uracil + NADPH + H+ (R03458, EC 1.1.1.193). Catalysed by diaminohydroxyphosphoribosylaminopyrimidine deaminase / 5-amino-6-(5-phosphoribosylamino)uracil reductase: ribD.
  5-Amino-6-(1-D-ribitylamino)uracil + L-3,4-Dihydroxybutan-2-one 4-phosphate => 6,7-Dimethyl-8-(D-ribityl)lumazine. 5-Amino-6-(1-D-ribitylamino)uracil + L-3,4-Dihydroxybutan-2-one 4-phosphate <=> 6,7-Dimethyl-8-(D-ribityl)lumazine + 2 H2O + Orthophosphate (R04457, EC 2.5.1.78). Catalysed by 6,7-dimethyl-8-ribityllumazine synthase: ribE (HCDSEM_141).
  6,7-Dimethyl-8-(D-ribityl)lumazine => Riboflavin. 2 6,7-Dimethyl-8-(D-ribityl)lumazine <=> Riboflavin + 5-Amino-6-(1-D-ribitylamino)uracil (R00066, EC 2.5.1.9). Catalysed by riboflavin synthase: ribC (HCDSEM_137).
  Tetrahydrofolate => 5,10-Methylenetetrahydrofolate. 5,10-Methylenetetrahydrofolate + Glycine + H2O <=> Tetrahydrofolate + L-Serine (R00945, EC 2.1.2.1). Catalysed by glycine hydroxymethyltransferase: glyA (HCDSEM_135).
  GTP => 7,8-Dihydroneopterin 3'-triphosphate. GTP + H2O <=> 7,8-Dihydroneopterin 3'-triphosphate + Formate (R00424, EC 3.5.4.16). Catalysed by GTP cyclohydrolase IA: folE (HCDSEM_048).
  Cob(I)alamin => Cobamide coenzyme. ATP + Cob(I)alamin <=> Triphosphate + Cobamide coenzyme (R01492, EC 2.5.1.17). Catalysed by cob(I)alamin adenosyltransferase: cobO.

This pathway is Biosynthesis of cofactors - Candidatus Hodgkinia cicadicola Dsem.
KEGG pathway hci01240
Class: Pathway map
